ecModel (SysBioChalmers/EnzymeConstrained_humanModels): Sphingolipid metabolism (part 2 of 2)
Organism: Homo sapiens
219 reactions and 97 genes.

128. (No1)
   D-galactosyl-N-acylsphingosine [Golgi apparatus] + PAPS [Golgi apparatus] + 0.0002572 prot_Q99999 [extracellular] => H+ [Golgi apparatus] + PAP [Golgi apparatus] + sulfatide galactocerebroside [Golgi apparatus]
   Genes: GAL3ST1

129. (No1)
   H2O [lysosome] + sulfatide galactocerebroside [lysosome] + 1.6534e-05 prot_P15289 [extracellular] => D-galactosyl-N-acylsphingosine [lysosome] + H+ [lysosome] + sulfate [lysosome]
   Genes: ARSA

130. (No1)
   D-galactosyl-N-acylsphingosine [lysosome] + H2O [lysosome] + 0.00018275 prot_P54803 [extracellular] => ceramide pool [lysosome] + galactose [lysosome]
   Genes: GALC

131. (No1)
   ceramide pool [lysosome] + H+ [lysosome] + H2O [lysosome] + 3.0466e-05 prot_Q13510 [extracellular] => fatty acid-LD-TG1 pool [lysosome] + sphingosine [lysosome]
   Genes: ASAH1

132. N-Acylsphingosine Amidohydrolase (No1)
   ceramide pool [lysosome] + H2O [lysosome] + 3.0466e-05 prot_Q13510 [extracellular] => sphingosine [lysosome] + R Total [lysosome]
   Genes: ASAH1

133. (No1)
   digalactosylceramide [Golgi apparatus] + PAPS [Golgi apparatus] + 0.0002572 prot_Q99999 [extracellular] => digalactosylceramidesulfate [Golgi apparatus] + H+ [Golgi apparatus] + PAP [Golgi apparatus]
   Genes: GAL3ST1

134. (No1)
   digalactosylceramide [lysosome] + H2O [lysosome] + 2.7778e-11 prot_P06280 [extracellular] => D-galactosyl-N-acylsphingosine [lysosome] + galactose [lysosome]
   Genes: GLA

135. (No1)
   H2O [endoplasmic reticulum] + sphinganine-1-phosphate [endoplasmic reticulum] + 2.8607e-07 prot_Q9BX95 [extracellular] => Pi [endoplasmic reticulum] + sphinganine [endoplasmic reticulum]
   Genes: SGPP1

136. (No1)
   H2O [endoplasmic reticulum] + sphingosine-1-phosphate [endoplasmic reticulum] + 2.8607e-07 prot_Q9BX95 [extracellular] => Pi [endoplasmic reticulum] + sphingosine [endoplasmic reticulum]
   Genes: SGPP1

137. (No1)
   H2O [endoplasmic reticulum] + sphingosine-1-phosphate [endoplasmic reticulum] + 4.6529e-06 prot_O95470 [extracellular] => ethanolamine-phosphate [endoplasmic reticulum] + H+ [endoplasmic reticulum] + palmitate [endoplasmic reticulum]
   Genes: SGPL1

138. (No1)
   ceramide pool [endoplasmic reticulum] + UDP-glucose [endoplasmic reticulum] + 0.10322 prot_Q16739 [extracellular] => glucosylceramide pool [endoplasmic reticulum] + H+ [endoplasmic reticulum] + UDP [endoplasmic reticulum]
   Genes: UGCG

139. (arm)
   glucosylceramide pool + UDP-galactose => pmet_HMR_0765  (endoplasmic reticulum)
   Genes: GLT8D1 or B4GALT7 or PIGV or PIGB or POMGNT1 or B4GALT1 or UGGT2 or GALNT7 or B4GALT2 or B4GALT6 or PIGZ or B4GALT4 or STT3A or UGGT1 or B4GALNT3 or PIGM or OGT or GBGT1 or B4GALT5 or B4GALT3 or B3GALNT2 or POGLUT1 or STT3B or MGAT5B or B3GNT2 or POFUT3 or QTGAL or B3GNT5 or B4GALNT4 or B3GLCT or POFUT4 or B3GNT9

140. (No1)
   pmet_HMR_0765 [endoplasmic reticulum] + 5.4616e-08 prot_Q68CQ7 [extracellular] => H+ [endoplasmic reticulum] + LacCer pool [endoplasmic reticulum] + UDP [endoplasmic reticulum]
   Genes: GLT8D1

141. (No2)
   pmet_HMR_0765 [endoplasmic reticulum] + 5.4616e-08 prot_Q9UBV7 [extracellular] => H+ [endoplasmic reticulum] + LacCer pool [endoplasmic reticulum] + UDP [endoplasmic reticulum]
   Genes: B4GALT7

142. (No3)
   pmet_HMR_0765 [endoplasmic reticulum] + 5.4616e-08 prot_Q9NUD9 [extracellular] => H+ [endoplasmic reticulum] + LacCer pool [endoplasmic reticulum] + UDP [endoplasmic reticulum]
   Genes: PIGV

143. (No4)
   pmet_HMR_0765 [endoplasmic reticulum] + 5.4616e-08 prot_Q92521 [extracellular] => H+ [endoplasmic reticulum] + LacCer pool [endoplasmic reticulum] + UDP [endoplasmic reticulum]
   Genes: PIGB

144. (No5)
   pmet_HMR_0765 [endoplasmic reticulum] + 5.4616e-08 prot_Q8WZA1 [extracellular] => H+ [endoplasmic reticulum] + LacCer pool [endoplasmic reticulum] + UDP [endoplasmic reticulum]
   Genes: POMGNT1

145. (No6)
   5.4616e-08 prot_P15291 [extracellular] + pmet_HMR_0765 [endoplasmic reticulum] => H+ [endoplasmic reticulum] + LacCer pool [endoplasmic reticulum] + UDP [endoplasmic reticulum]
   Genes: B4GALT1

146. (No7)
   pmet_HMR_0765 [endoplasmic reticulum] + 5.4616e-08 prot_Q9NYU1 [extracellular] => H+ [endoplasmic reticulum] + LacCer pool [endoplasmic reticulum] + UDP [endoplasmic reticulum]
   Genes: UGGT2

147. (No8)
   5.4616e-08 prot_Q86SF2 [extracellular] + pmet_HMR_0765 [endoplasmic reticulum] => H+ [endoplasmic reticulum] + LacCer pool [endoplasmic reticulum] + UDP [endoplasmic reticulum]
   Genes: GALNT7

148. (No9)
   5.4616e-08 prot_O60909 [extracellular] + pmet_HMR_0765 [endoplasmic reticulum] => H+ [endoplasmic reticulum] + LacCer pool [endoplasmic reticulum] + UDP [endoplasmic reticulum]
   Genes: B4GALT2

149. (No10)
   pmet_HMR_0765 [endoplasmic reticulum] + 5.4616e-08 prot_Q9UBX8 [extracellular] => H+ [endoplasmic reticulum] + LacCer pool [endoplasmic reticulum] + UDP [endoplasmic reticulum]
   Genes: B4GALT6

150. (No11)
   pmet_HMR_0765 [endoplasmic reticulum] + 5.4616e-08 prot_Q86VD9 [extracellular] => H+ [endoplasmic reticulum] + LacCer pool [endoplasmic reticulum] + UDP [endoplasmic reticulum]
   Genes: PIGZ

151. (No12)
   pmet_HMR_0765 [endoplasmic reticulum] + 7.716e-05 prot_O60513 [extracellular] => H+ [endoplasmic reticulum] + LacCer pool [endoplasmic reticulum] + UDP [endoplasmic reticulum]
   Genes: B4GALT4

152. (No13)
   0.024172 prot_P46977 [extracellular] + pmet_HMR_0765 [endoplasmic reticulum] => H+ [endoplasmic reticulum] + LacCer pool [endoplasmic reticulum] + UDP [endoplasmic reticulum]
   Genes: STT3A

153. (No14)
   pmet_HMR_0765 [endoplasmic reticulum] + 5.4616e-08 prot_Q9NYU2 [extracellular] => H+ [endoplasmic reticulum] + LacCer pool [endoplasmic reticulum] + UDP [endoplasmic reticulum]
   Genes: UGGT1

154. (No15)
   pmet_HMR_0765 [endoplasmic reticulum] + 5.4616e-08 prot_Q6L9W6 [extracellular] => H+ [endoplasmic reticulum] + LacCer pool [endoplasmic reticulum] + UDP [endoplasmic reticulum]
   Genes: B4GALNT3

155. (No16)
   pmet_HMR_0765 [endoplasmic reticulum] + 5.4616e-08 prot_Q9H3S5 [extracellular] => H+ [endoplasmic reticulum] + LacCer pool [endoplasmic reticulum] + UDP [endoplasmic reticulum]
   Genes: PIGM

156. (No17)
   pmet_HMR_0765 [endoplasmic reticulum] + 0.00011201 prot_O15294 [extracellular] => H+ [endoplasmic reticulum] + LacCer pool [endoplasmic reticulum] + UDP [endoplasmic reticulum]
   Genes: OGT

157. (No18)
   pmet_HMR_0765 [endoplasmic reticulum] + 5.4616e-08 prot_Q8N5D6 [extracellular] => H+ [endoplasmic reticulum] + LacCer pool [endoplasmic reticulum] + UDP [endoplasmic reticulum]
   Genes: GBGT1

158. (No19)
   5.4616e-08 prot_O43286 [extracellular] + pmet_HMR_0765 [endoplasmic reticulum] => H+ [endoplasmic reticulum] + LacCer pool [endoplasmic reticulum] + UDP [endoplasmic reticulum]
   Genes: B4GALT5

159. (No20)
   5.4616e-08 prot_O60512 [extracellular] + pmet_HMR_0765 [endoplasmic reticulum] => H+ [endoplasmic reticulum] + LacCer pool [endoplasmic reticulum] + UDP [endoplasmic reticulum]
   Genes: B4GALT3

160. (No21)
   pmet_HMR_0765 [endoplasmic reticulum] + 5.4616e-08 prot_Q8NCR0 [extracellular] => H+ [endoplasmic reticulum] + LacCer pool [endoplasmic reticulum] + UDP [endoplasmic reticulum]
   Genes: B3GALNT2

161. (No22)
   pmet_HMR_0765 [endoplasmic reticulum] + 0.0076523 prot_Q8NBL1 [extracellular] => H+ [endoplasmic reticulum] + LacCer pool [endoplasmic reticulum] + UDP [endoplasmic reticulum]
   Genes: POGLUT1

162. (No23)
   0.024172 prot_Q8TCJ2 [extracellular] + pmet_HMR_0765 [endoplasmic reticulum] => H+ [endoplasmic reticulum] + LacCer pool [endoplasmic reticulum] + UDP [endoplasmic reticulum]
   Genes: STT3B

163. (No24)
   pmet_HMR_0765 [endoplasmic reticulum] + 1.3774e-06 prot_Q3V5L5 [extracellular] => H+ [endoplasmic reticulum] + LacCer pool [endoplasmic reticulum] + UDP [endoplasmic reticulum]
   Genes: MGAT5B

164. (No25)
   pmet_HMR_0765 [endoplasmic reticulum] + 0.0015694 prot_Q9NY97 [extracellular] => H+ [endoplasmic reticulum] + LacCer pool [endoplasmic reticulum] + UDP [endoplasmic reticulum]
   Genes: B3GNT2

165. (No26)
   pmet_HMR_0765 [endoplasmic reticulum] + 5.4616e-08 prot_Q6P4F1 [extracellular] => H+ [endoplasmic reticulum] + LacCer pool [endoplasmic reticulum] + UDP [endoplasmic reticulum]
   Genes: POFUT3

166. (No27)
   pmet_HMR_0765 [endoplasmic reticulum] + 5.4616e-08 prot_Q67FW5 [extracellular] => H+ [endoplasmic reticulum] + LacCer pool [endoplasmic reticulum] + UDP [endoplasmic reticulum]
   Genes: QTGAL

167. (No28)
   pmet_HMR_0765 [endoplasmic reticulum] + 5.4616e-08 prot_Q9BYG0 [extracellular] => H+ [endoplasmic reticulum] + LacCer pool [endoplasmic reticulum] + UDP [endoplasmic reticulum]
   Genes: B3GNT5

168. (No29)
   pmet_HMR_0765 [endoplasmic reticulum] + 5.4616e-08 prot_Q76KP1 [extracellular] => H+ [endoplasmic reticulum] + LacCer pool [endoplasmic reticulum] + UDP [endoplasmic reticulum]
   Genes: B4GALNT4

169. (No30)
   pmet_HMR_0765 [endoplasmic reticulum] + 5.4616e-08 prot_Q6Y288 [extracellular] => H+ [endoplasmic reticulum] + LacCer pool [endoplasmic reticulum] + UDP [endoplasmic reticulum]
   Genes: B3GLCT

170. (No31)
   pmet_HMR_0765 [endoplasmic reticulum] + 5.4616e-08 prot_Q495W5 [extracellular] => H+ [endoplasmic reticulum] + LacCer pool [endoplasmic reticulum] + UDP [endoplasmic reticulum]
   Genes: POFUT4

171. (No32)
   pmet_HMR_0765 [endoplasmic reticulum] + 5.4616e-08 prot_Q6UX72 [extracellular] => H+ [endoplasmic reticulum] + LacCer pool [endoplasmic reticulum] + UDP [endoplasmic reticulum]
   Genes: B3GNT9

172. Beta-1, 4 N-Acetylgalactosaminyltransferase (No1)
   UDP-N-acetyl-D-galactosamine [Golgi apparatus] + Galactosyl Glucosyl Ceramide [Golgi apparatus] + 3.0418e-08 prot_Q00973 [extracellular] => GA2 [Golgi apparatus] + H+ [Golgi apparatus] + UDP [Golgi apparatus]
   Genes: B4GALNT1

173. Alkaline Ceramidase 1 (Acer1) Or Alkaline Ceramidase 3 (Acer3) (No1)
   ceramide pool [endoplasmic reticulum] + H2O [endoplasmic reticulum] + 1.6614e-07 prot_Q9NUN7 [extracellular] => sphingosine [endoplasmic reticulum] + R Total [endoplasmic reticulum]
   Genes: ACER3

174. Alkaline Ceramidase 2 (Acer2) Or Alkaline Ceramidase 3 (Acer3) (arm)
   H2O + dihydroceramide pool => pmet_ACER22g  (Golgi apparatus)
   Genes: ACER3 or ACER2

175. Alkaline Ceramidase 2 (Acer2) Or Alkaline Ceramidase 3 (Acer3) (No1)
   1.6614e-07 prot_Q9NUN7 [extracellular] + pmet_ACER22g [Golgi apparatus] => R Total [Golgi apparatus] + sphinganine [Golgi apparatus]
   Genes: ACER3

176. Alkaline Ceramidase 2 (Acer2) Or Alkaline Ceramidase 3 (Acer3) (No2)
   3.0466e-05 prot_Q5QJU3 [extracellular] + pmet_ACER22g [Golgi apparatus] => R Total [Golgi apparatus] + sphinganine [Golgi apparatus]
   Genes: ACER2

177. Beta-Galactosidase, Lysosomal (arm)
   H2O + Ganglioside Gm1 => pmet_BGAL1l  (lysosome)
   Genes: CTSA or GALNS or GLB1 or GM2A or PSAP or NEU1

178. Beta-Galactosidase, Lysosomal (No1)
   1.5632e-07 prot_P10619 [extracellular] + pmet_BGAL1l [lysosome] => galactose [lysosome] + N-Acetyl-Beta-D-Galactosaminyl-(1->4)-[Alpha-N-Acetylneuraminosyl-(2->3)]-Beta-D-Galactosyl-Beta-D-Glucosyl-(1<->1)-Ceramide Anion [lysosome]
   Genes: CTSA

179. Hexosaminidase A, Lysosomal (No1)
   H2O [lysosome] + N-Acetyl-Beta-D-Galactosaminyl-(1->4)-[Alpha-N-Acetylneuraminosyl-(2->3)]-Beta-D-Galactosyl-Beta-D-Glucosyl-(1<->1)-Ceramide Anion [lysosome] + 2.0032e-07 prot_P07686 [extracellular] + 2.0032e-07 prot_P06865 [extracellular] + 2.0032e-07 prot_P17900 [extracellular] => GM3 [lysosome] + N-acetylgalactosamine [lysosome]
   Genes: HEXB and GM2A and HEXA

180. Sialidase, Lysosomal (Neu1) (No1)
   GM3 [lysosome] + H2O [lysosome] + 1.5632e-07 prot_P16278 [extracellular] + 1.5632e-07 prot_P10619 [extracellular] + 1.5632e-07 prot_Q99519 [extracellular] + 1.5632e-07 prot_P34059 [extracellular] => N-acetylneuraminate [lysosome] + Galactosyl Glucosyl Ceramide [lysosome]
   Genes: CTSA and GALNS and GLB1 and NEU1

181. Beta-Galactosidase, Lysosomal (No2)
   5.1824e-05 prot_P34059 [extracellular] + pmet_BGAL1l [lysosome] => galactose [lysosome] + N-Acetyl-Beta-D-Galactosaminyl-(1->4)-[Alpha-N-Acetylneuraminosyl-(2->3)]-Beta-D-Galactosyl-Beta-D-Glucosyl-(1<->1)-Ceramide Anion [lysosome]
   Genes: GALNS

182. Beta-Galactosidase, Lysosomal (No3)
   1.9069e-06 prot_P16278 [extracellular] + pmet_BGAL1l [lysosome] => galactose [lysosome] + N-Acetyl-Beta-D-Galactosaminyl-(1->4)-[Alpha-N-Acetylneuraminosyl-(2->3)]-Beta-D-Galactosyl-Beta-D-Glucosyl-(1<->1)-Ceramide Anion [lysosome]
   Genes: GLB1

183. Beta-Galactosidase, Lysosomal (No4)
   pmet_BGAL1l [lysosome] + 1.5632e-07 prot_P17900 [extracellular] => galactose [lysosome] + N-Acetyl-Beta-D-Galactosaminyl-(1->4)-[Alpha-N-Acetylneuraminosyl-(2->3)]-Beta-D-Galactosyl-Beta-D-Glucosyl-(1<->1)-Ceramide Anion [lysosome]
   Genes: GM2A

184. Beta-Galactosidase, Lysosomal (No5)
   pmet_BGAL1l [lysosome] + 1.5632e-07 prot_P07602 [extracellular] => galactose [lysosome] + N-Acetyl-Beta-D-Galactosaminyl-(1->4)-[Alpha-N-Acetylneuraminosyl-(2->3)]-Beta-D-Galactosyl-Beta-D-Glucosyl-(1<->1)-Ceramide Anion [lysosome]
   Genes: PSAP

185. Beta-Galactosidase, Lysosomal (No6)
   1.2077e-05 prot_Q99519 [extracellular] + pmet_BGAL1l [lysosome] => galactose [lysosome] + N-Acetyl-Beta-D-Galactosaminyl-(1->4)-[Alpha-N-Acetylneuraminosyl-(2->3)]-Beta-D-Galactosyl-Beta-D-Glucosyl-(1<->1)-Ceramide Anion [lysosome]
   Genes: NEU1

186. Beta-Galactosidase, Lysosomal (arm)
   H2O + GA1 => pmet_BGAL2l  (lysosome)
   Genes: CTSA or GALNS or GLB1 or GM2A or PSAP or NEU1

187. Beta-Galactosidase, Lysosomal (No1)
   1.5632e-07 prot_P10619 [extracellular] + pmet_BGAL2l [lysosome] => galactose [lysosome] + GA2 [lysosome]
   Genes: CTSA

188. Hexosaminidase A;Lysosomal Or Hexosaminidase B;Lysosomal (arm)
   H2O + GA2 => pmet_HEXAHBl  (lysosome)
   Genes: (HEXB and GM2A and HEXA) or (HEXB and GM2A)

189. Hexosaminidase A;Lysosomal Or Hexosaminidase B;Lysosomal (No1)
   2.0032e-07 prot_P07686 [extracellular] + 2.0032e-07 prot_P06865 [extracellular] + 2.0032e-07 prot_P17900 [extracellular] + pmet_HEXAHBl [lysosome] => N-acetylgalactosamine [lysosome] + Galactosyl Glucosyl Ceramide [lysosome]
   Genes: HEXB and GM2A and HEXA

190. Hexosaminidase A;Lysosomal Or Hexosaminidase B;Lysosomal (No2)
   2.0032e-07 prot_P07686 [extracellular] + 2.0032e-07 prot_P17900 [extracellular] + pmet_HEXAHBl [lysosome] => N-acetylgalactosamine [lysosome] + Galactosyl Glucosyl Ceramide [lysosome]
   Genes: HEXB and GM2A

191. Beta-Galactosidase, Lysosomal (No2)
   5.1824e-05 prot_P34059 [extracellular] + pmet_BGAL2l [lysosome] => galactose [lysosome] + GA2 [lysosome]
   Genes: GALNS

192. Beta-Galactosidase, Lysosomal (No3)
   1.9069e-06 prot_P16278 [extracellular] + pmet_BGAL2l [lysosome] => galactose [lysosome] + GA2 [lysosome]
   Genes: GLB1

193. Beta-Galactosidase, Lysosomal (No4)
   1.5632e-07 prot_P17900 [extracellular] + pmet_BGAL2l [lysosome] => galactose [lysosome] + GA2 [lysosome]
   Genes: GM2A

194. Beta-Galactosidase, Lysosomal (No5)
   1.5632e-07 prot_P07602 [extracellular] + pmet_BGAL2l [lysosome] => galactose [lysosome] + GA2 [lysosome]
   Genes: PSAP

195. Beta-Galactosidase, Lysosomal (No6)
   1.2077e-05 prot_Q99519 [extracellular] + pmet_BGAL2l [lysosome] => galactose [lysosome] + GA2 [lysosome]
   Genes: NEU1

196. Beta-Galactosidase, Lysosomal (No1)
   H2O [lysosome] + GD1b [lysosome] + 1.9069e-06 prot_P16278 [extracellular] => galactose [lysosome] + GD2 [lysosome]
   Genes: GLB1

197. Hexosaminidase A, Lysosomal (No1)
   H2O [lysosome] + GD2 [lysosome] + 2.0032e-07 prot_P07686 [extracellular] + 2.0032e-07 prot_P06865 [extracellular] => N-acetylgalactosamine [lysosome] + GD3 [lysosome]
   Genes: HEXB and HEXA

198. Alpha-Galactosidase, Lysosomal (No1)
   globotriaosylceramide [lysosome] + H2O [lysosome] + 2.7778e-11 prot_P06280 [extracellular] + 2.7778e-11 prot_P07602 [extracellular] => galactose [lysosome] + Galactosyl Glucosyl Ceramide [lysosome]
   Genes: GLA and PSAP

199. Sialidase, Plasma Membrane (Neu3) (No1)
   H2O + GD1a + 1.2077e-05 prot_Q9UQ49 => N-acetylneuraminate + Ganglioside Gm1  (extracellular)
   Genes: NEU3

200. Sialidase, Plasma Membrane (Neu3) (No1)
   H2O + GD3 + 1.2077e-05 prot_Q9UQ49 => N-acetylneuraminate + GM3  (extracellular)
   Genes: NEU3

201. Sialidase, Plasma Membrane (Neu3) (No1)
   H2O + GM3 + 1.2077e-05 prot_Q9UQ49 => N-acetylneuraminate + Galactosyl Glucosyl Ceramide  (extracellular)
   Genes: NEU3

202. Beta-Galactosidase, Plasma Membrane (No1)
   H2O + Galactosyl Glucosyl Ceramide + 1.9069e-06 prot_P16278 => galactose + glucosylceramide pool  (extracellular)
   Genes: GLB1

203. (arm)
   galactose + glucosylceramide pool => pmet_HMR_0766  (extracellular)
   Genes: GLB1L or GLB1

204. (No1)
   pmet_HMR_0766 + 6.2704e-07 prot_Q6UWU2 => H2O + LacCer pool  (extracellular)
   Genes: GLB1L

205. (No2)
   1.9069e-06 prot_P16278 + pmet_HMR_0766 => H2O + LacCer pool  (extracellular)
   Genes: GLB1

206. Beta-Glucosidase, Plasma Membrane (Gba2) (No1)
   glucosylceramide pool + H2O + 7.9365e-06 prot_Q9HCG7 => glucose + ceramide pool  (extracellular)
   Genes: GBA2

207. Sphingomyelin Synthase 2 (No1)
   PC-LD pool + ceramide pool + 0.00017921 prot_Q8NHU3 => 1,2-diacylglycerol-LD-TAG pool + SM pool  (extracellular)
   Genes: SGMS2

208. Sialidase, Plasma Membrane (Neu3) (No1)
   GQ1b + H2O + 1.2077e-05 prot_Q9UQ49 => N-acetylneuraminate + GT1b  (extracellular)
   Genes: NEU3

209. Sialidase, Plasma Membrane (Neu3) (No1)
   H2O + GT1b + 1.2077e-05 prot_Q9UQ49 => N-acetylneuraminate + GD1b  (extracellular)
   Genes: NEU3

210. Sialidase, Plasma Membrane (Neu3) (No1)
   H2O + GD1b + 1.2077e-05 prot_Q9UQ49 => N-acetylneuraminate + Ganglioside Gm1  (extracellular)
   Genes: NEU3

211. Sialidase, Plasma Membrane (Neu3) (No1)
   H2O + GD2 + 1.2077e-05 prot_Q9UQ49 => N-acetylneuraminate + N-Acetyl-Beta-D-Galactosaminyl-(1->4)-[Alpha-N-Acetylneuraminosyl-(2->3)]-Beta-D-Galactosyl-Beta-D-Glucosyl-(1<->1)-Ceramide Anion  (extracellular)
   Genes: NEU3

212. Hexosaminidase A, Plasma Membrane (No1)
   H2O + N-Acetyl-Beta-D-Galactosaminyl-(1->4)-[Alpha-N-Acetylneuraminosyl-(2->3)]-Beta-D-Galactosyl-Beta-D-Glucosyl-(1<->1)-Ceramide Anion + 2.0032e-07 prot_P07686 + 2.0032e-07 prot_P06865 + 2.0032e-07 prot_P17900 => N-acetylgalactosamine + GM3  (extracellular)
   Genes: HEXB and GM2A and HEXA

213. Sialidase, Plasma Membrane (Neu3) (No1)
   H2O + GM1b + 1.2077e-05 prot_Q9UQ49 => N-acetylneuraminate + GA1  (extracellular)
   Genes: NEU3

214. Sphingomyelin Synthase
   ceramide pool + PC-LD pool => 1,2-diacylglycerol-LD-TAG pool + SM pool  (nucleus)

215. Neutral Sphingomyelinase (No1)
   H2O [nucleus] + SM pool [nucleus] + 6.193e-07 prot_Q9NY59 [extracellular] => H+ [nucleus] + ceramide pool [nucleus] + phosphocholine [nucleus]
   Genes: SMPD3

216. (arm)
   ceramide pool + PC-LD pool => pmet_HMR_0735  (Golgi apparatus)
   Genes: SGMS2 or SGMS1

217. (No1)
   pmet_HMR_0735 [Golgi apparatus] + 0.00017921 prot_Q8NHU3 [extracellular] => 1,2-diacylglycerol-LD-TAG pool [Golgi apparatus] + SM pool [Golgi apparatus]
   Genes: SGMS2

218. (No1)
   H2O [Golgi apparatus] + SM pool [Golgi apparatus] + 6.193e-07 prot_Q9NY59 [extracellular] => ceramide pool [Golgi apparatus] + H+ [Golgi apparatus] + phosphocholine [Golgi apparatus]
   Genes: SMPD3

219. (No2)
   pmet_HMR_0735 [Golgi apparatus] + 0.00017921 prot_Q86VZ5 [extracellular] => 1,2-diacylglycerol-LD-TAG pool [Golgi apparatus] + SM pool [Golgi apparatus]
   Genes: SGMS1